One subsystem of SRR9206200.asm1 (Gibbons-Lab/2021_microbiome_course_data), a genome-scale metabolic model of an organism or community that the file does not name: 6 reactions and 4 genes.
The model file names no subsystems; reactions are grouped by the subsystem or pathway that their identifiers have in BiGG, VMH, KEGG or MetaCyc, so a group may be only a fragment of its pathway.

1. Iron transport from ferric dicitrate via ABC system  periplasm
   ATP [cytosol] + Fe(III)dicitrate [periplasm] + H2O [cytosol] => ADP [cytosol] + Fe(III)dicitrate [cytosol] + H+ [cytosol] + Phosphate [cytosol]
   Genes: k141_14_45 or (k141_24_112 and k141_24_113)

2. Ferric dicitrate chelation
   2 Citrate + Iron (Fe3+) <=> Fe(III)dicitrate  (cytosol)
   Genes: none (spontaneous)

3. Ferrypioverdine  Pputida specific  Ton dependent transport
   Ferrypyoverdine P putida KT2440 specific [extracellular space] + H+ [periplasm] => Ferrypyoverdine P putida KT2440 specific [periplasm] + H+ [cytosol]

4. Ferrypyoverdine  dissociation reduction  Pputida specific
   2 Ferrypyoverdine P putida KT2440 specific + Reduced pyrroloquinoline-quinone <=> 2 Fe2+ + 2 H+ + Pyrroloquinoline-quinone + 2 Pyoverdine P putida specific  (periplasm)

5. Pyoverdine export system
   ATP [cytosol] + H2O [cytosol] + Pyoverdine P putida specific [periplasm] => ADP [cytosol] + H+ [cytosol] + Phosphate [cytosol] + Pyoverdine P putida specific [extracellular space]
   Genes: k141_29_131

6. Ferripyoverdine complex formation  P putida KT2440 specific
   Iron (Fe3+) + Pyoverdine P putida specific <=> Ferrypyoverdine P putida KT2440 specific  (extracellular space)
   Genes: none (spontaneous)

Subsystem: Iron uptake and metabolism